Exchange and demand reactions in an organism or community that the file does not name
Subsystem of gapfilled_cpd00201_c0 (C-CoMP-STC/GEM-mit1002), a genome-scale metabolic model of an organism or community that the file does not name. It holds 1299 reactions.

Boundary reactions, extracellular, both ways: H+; Fumarate; Succinate; Pb; PPi; L-Proline; Na+; Cd2+; Cbl; Inosine; L-Glutamate; Cytidine; Ca2+; Cu2+; Thymidine; (R)-3-Hydroxybutanoate; NH3; Ni2+; K+; Glycerol; Phosphate; Deoxyadenosine; Uridine; Palmitate; D-Glucose; Deoxycytidine; Carnitine; Xylose; L-Aspartate; L-Alanine; XAN; Allantoin; Heme; D-Alanine; Galactose; Cytosine; Glycine; Thiamin; Acetoacetate; Butyrate; L-Lactate; Zn2+; Sulfate; BET; Myristic acid; Mn2+; Guanosine; Hg2+; Vitamin B12; Choline; Uracil; ocdca; Adenine; Calomide; H2O; Mg; fe3; O2; Methanol; CO2; Enterobactin; Fe-enterochlin.
Boundary reactions, cytosol, leaves the system: S-Adenosyl-4-methylthio-2-oxobutanoate; Biomass; glycogen(n-1); 5'-Deoxyadenosine; p-Cresol; ABEE; 2-Amino-4-hydroxy-6-hydroxymethyl-7-8-dihydropteridinediphosphate; PPi; H+; Dihydropteroate; ATP; Glycine; gamma-Glutamylcysteine; ADP; Phosphate; GSH; Lipoamide; 2-Methyl-1-hydroxypropyl-TPP; TPP; S-(2-Methylpropionyl)-dihydrolipoamide; IMP; PRPP; HYXN; Acetyl-CoA; L-Serine; CoA; O-Acetyl-L-serine; CMP; CDP; Fumarate; UDP-N-acetylglucosamine; Undecaprenyl-diphospho-N-acetylmuramoyl-L-alanyl-D-glutamyl-meso-2-6-diaminopimeloyl-D-alanyl-D-alanine; UDP; Undecaprenyl-diphospho-N-acetylmuramoyl--N-acetylglucosamine-L-ala-D-glu-meso-2-6-diaminopimeloyl-D-ala-D-ala; H2O; Isochorismate; Pyruvate; 2,3-Dihydroxy-2,3-dihydrobenzoate; fa6; AMP; fa6coa; L-Glutamate; L-Cysteine; dCDP; dCTP; Oxaloacetate; CO2; Phosphoenolpyruvate; 2-Hydroxyethyl-ThPP; S-Acetyldihydrolipoamide; Maltose; D-Glucose; dTDP-4-oxo-6-deoxy-D-glucose; dTDP-4-oxo-L-rhamnose; Myristoyl-ACP; Myristoyl-CoA; ACP; 2'-Deoxy-5-hydroxymethylcytidine-5'-diphosphate; 2'-Deoxy-5-hydroxymethylcytidine-5'-triphosphate; DNA replication; H2; Ubiquinone-8; Ubiquinol-8; 1-deoxy-D-xylulose5-phosphate; 3-Amino-2-oxopropyl phosphate; Pyridoxine phosphate; Oxalosuccinate; 2-Oxoglutarate; (S)-3-Hydroxyisobutyryl-CoA; 3-Hydroxyisobutyrate; CDP-1,2-diisohexadecanoylglycerol; Diisohexadecanoylphosphatidylserine; N2-Succinyl-L-ornithine; N-Succinyl-L-glutamate 5-semialdehyde; NAD; Betaine aldehyde; NADH; BET; Diisohexadecanoylphosphatidylglycerophosphate; Diisohexadecanoylphosphatidylglycerol; gly-asp-L; L-Aspartate; GTP; Sulfate; GDP; APS; dCMP; Adenylosuccinate; Cytidine; CTP; 4-phosphopantothenate; (R)-4'-Phosphopantothenoyl-L-cysteine; UDP-glucose; UDPglucuronate; L-Glutamyl 5-phosphate; O2; Catechol; 2-Hydroxymuconic semialdehyde; 10-Formyltetrahydrofolate; 10-Formyl-THF-L-glutamate; N-Acetyl-L-glutamate; Deoxycytidine; Succinate; D-fructose-6-phosphate; D-fructose-1,6-bisphosphate; 1-Acyl-sn-glycero-3-phosphoethanolamine hexadec-9-enoyl; Glycerophosphoethanolamine; hexadecenoate; 3-Oxopropanoate; Pb; L-histidinol-phosphate; imidazole acetol-phosphate; UroporphyrinogenI; CoproporphyrinogenI; Dihydroneopterin; Glycolaldehyde; 6-hydroxymethyl dihydropterin; NH3; H2O2; 7,8-Dihydroneopterin 3'-triphosphate; Dihydroneopterin phosphate; AICAR; 5-Amino-4-imidazolecarboxyamide; Glycerol-3-phosphate; CDP-1,2-diisopentadecanoylglycerol; Diisopentadecanoylphosphatidylglycerophosphate; FADH2; FAD; fa4coa; 1-anteisopentadecanoyl-sn-glycerol 3-phosphate; 1-tetradecanoyl-sn-glycerol 3-phosphate; 1,2-ditetradecanoyl-sn-glycerol 3-phosphate; 1,2-diisohexadecanoyl-sn-glycerol 3-phosphate; 2,3-Dihydroxy-isovalerate; 3-Methyl-2-oxobutanoate; (R)-3-Hydroxyoctanoyl-[acyl-carrier protein]; (2E)-Octenoyl-[acp]; fa11coa; 1-isoheptadecanoyl-sn-glycerol 3-phosphate; D-Ribulose5-phosphate; Formate; 3-4-dihydroxy-2-butanone4-phosphate; 12-methyl-3-hydroxy-tetra-decanoyl-ACP; 12-methyl-trans-tetra-dec-2-enoyl-ACP; Glycerone-phosphate; 2-Phenylacetamide; PACT; LACT; Galactose; Quinolinate.
Boundary reactions, cytosol, leaves the system: Iminoaspartate; S-(Hydroxymethyl)glutathione; S-Formylglutathione; 5-Methylthioadenosine; Adenine; 5-Methylthio-D-ribose; CDP-1,2-diisotetradecanoylglycerol; Diisotetradecanoylphosphatidylserine; D-Arabinose5-phosphate; Bis(5'-adenosyl) pentaphosphate; 8-methyl-3-hydroxy-decanoyl-ACP; 8-methyl-trans-dec-2-enoyl-ACP; D-Erythrose4-phosphate; 4-Phosphoerythronate; two disacharide linked murein units, tetrapeptide corsslinked tetrapeptide (A2pm->D-ala) (middle of chain); two linked disacharide tetrapeptide murein units (uncrosslinked, middle of chain); 3-Oxo-2-methylpropanoate; Propionyl-CoA; Orotidylic acid; UMP; 4-Methyl-5--2-phosphoethyl-thiazole; 4-Amino-2-methyl-5-diphosphomethylpyrimidine; Thiamine phosphate; 2-dodecanoyl-sn-glycerol 3-phosphate; ddca; NADP; 5-Methyltetrahydrofolate; NADPH; 5-10-Methylenetetrahydrofolate; S-Adenosyl-homocysteine; 5-Methyltetrahydropteroyltri-L-glutamate; S-Adenosyl-L-methionine; Tetrahydropteroyltri-L-glutamate; dATP; Uridine; dADP; 1,2-Diacyl-sn-glycerol ditetradec-7-enoyl; 1,2-ditetradec-7-enoyl-sn-glycerol 3-phosphate; XAN; XTP; XMP; 1,2-Dianteisoheptadecanoyl-sn-glycerol; 1,2-dianteisoheptadecanoyl-sn-glycerol 3-phosphate; Octodecanoyl-ACP; strcoa; Indoleglycerol phosphate; Glyceraldehyde3-phosphate; indol; 1-dodecanoyl-sn-glycerol 3-phosphate; Maltopentaose; Glucose-1-phosphate; Maltotetraose; Lipid A disaccharide; Lipid IV(A); UDP-MurNAc; L-alanine-D-glutamate-meso-2,6-diaminoheptanedioate-D-alanine; UDP-N-acetylmuramoyl-L-alanyl-D-gamma-glutamyl-meso-2,6-diaminopimelate-D-alanine; 3-Deoxy-D-manno-octulosonate8-phosphate; Gly-Phe; L-Phenylalanine; 4-Phospho-L-aspartate; L-Proline; Na+; CDP-1,2-ditetradec-7-enoylglycerol; 3-Hydroxy-L-kynurenine; L-Alanine; 3-Hydroxyanthranilate; Pyridoxamine phosphate; Pyridoxal phosphate; 2-octadec-11-enoyl-sn-glycerol 3-phosphate; octadecenoate; cAMP; Butyryl-ACP; Malonyl-acyl-carrierprotein-; 3-Oxohexanoyl-[acp]; L-Histidine; Urocanate; Hexanoyl-CoA; 3-Oxooctanoyl-CoA; 5-methyl-3-hydroxy-hexanoyl-ACP; 5-methyl-trans-hex-2-enoyl-ACP; Cd2+; H2S2O3; trdrd; Acetate; Sulfite; trdox; L-Glutamine; L-Asparagine; 2-Methylbutyryl-CoA; Tiglyl-CoA; CDP-1,2-ditetradecanoylglycerol; phosphatidylserine ditetradecanoyl; 3-Carboxy-1-hydroxypropyl-ThPP; S-Succinyldihydrolipoamide; Hexadecenoyl-ACP; Cbl; CDP-1,2-dihexadec-9-enoylglycerol; phosphatidylserine dihexadec-9-enoyl; Glycerophosphoglycerol; Glycerol; 2-Isopropylmalate; H2CO3; Holo-[carboxylase]; Carboxybiotin-carboxyl-carrier protein; H2S; Shikimate; 3-phosphoshikimate; Nicotinate ribonucleotide; Nicotinate D-ribonucleoside; Prephenate; p-hydroxyphenylpyruvate; D-Mannose1-phosphate; GDP-mannose; 3-phosphoadenylylsulfate; Octanoyl-CoA; (2E)-Octenoyl-CoA; 3MOP; 2-Methyl-1-hydroxybutyl-TPP; LL-2,6-Diaminopimelate; meso-2,6-Diaminopimelate; Guanosine 3',5'-bis(diphosphate); L-alanylglycine; Nitrite; Menaquinone 8; Menaquinol 8; Inosine; Porphobilinogen; Hydroxymethylbilane; Acetylphosphate; Hexanoyl-ACP; 3-oxooctanoyl-acp; phosphatidylethanolamine ditetradecanoyl; 2-Acyl-sn-glycero-3-phosphoethanolamine dodecanoyl; Dephospho-CoA; 2-Deoxy-D-gluconate; 3-Dehydro-2-deoxy-D-gluconate; ITP; Phosphoribosyl-ATP; 7-methyl-3-hydroxy-octanoyl-ACP; 7-methyl-trans-oct-2-enoyl-ACP; 2-Demethylmenaquinone 8; 2-Demethylmenaquinol 8; 1,3-Bisphospho-D-glycerate; Inositol 1-phosphate; L-Inositol; S-Dihydroorotate; Orotate; 5-Dehydro-4-deoxy-D-glucuronate; 2,5-Diketo-3-deoxy-D-gluconate.
Boundary reactions, cytosol, leaves the system: UroporphyrinogenIII; phosphatidylserine dioctadecanoyl; phosphatidylethanolamine dioctadecanoyl; (S)-3-Hydroxybutyryl-CoA; Acetoacetyl-CoA; Undecaprenylphosphate; UDPMurAc(oyl-L-Ala-D-gamma-Glu-L-Lys-D-Ala-D-Ala); MurAc(oyl-L-Ala-D-gamma-Glu-L-Lys-D-Ala-D-Ala)-diphospho- undecaprenol; Ca2+; DAHP; 5-Dehydroquinate; ADPglucose; Dodecanoyl-ACP; (2E)-Dodecenoyl-[acp]; Cu2+; Cob(I)yrinate diamide; Triphosphate; Adenosyl cobyrinate diamide; Tetrahydrofolate; L-Argininosuccinate; L-Arginine; Lauroyl-CoA; L-Histidinol; 1-octadec-11-enoyl-sn-glycerol 3-phosphate; Homogentisate; 4-Maleylacetoacetate; CDP-1,2-dianteisopentadecanoylglycerol; Dianteisopentadecanoylphosphatidylserine; (2E)-Dodecenoyl-CoA; GMP; Guanosine; dTDPglucose; Riboflavin; Reduced riboflavin; L-2-Lysophosphatidylethanolamine; UTP; Acetaldehyde; 2-C-methyl-D-erythritol4-phosphate; N-Acetyl-L-aspartate; Selenomethionine; Se-Adenosylselenomethionine; (R)-3-Hydroxybutanoyl-[acyl-carrier protein]; But-2-enoyl-[acyl-carrier protein]; 2,5-Diamino-6-(5'-triphosphoryl-3',4'-trihydroxy-2'-oxopentyl)- amino-4-oxopyrimidine; 4-(Phosphonooxy)-threonine; 2-Amino-3-oxo-4-phosphonooxybutyrate; Thymidine; TTP; dTDP; 2-methyl-3-hydroxy-butyryl-CoA; 2-Methylacetoacetyl-CoA; Chorismate; Anthranilate; Palmitoyllipoteichoic acid (n=24), linked, unsubstituted; Palmitoyllipoteichoic acid (n=24), linked, N-acetyl-D-glucosamine; gly-pro-L; dGTP; dGDP; Phosphatidylglycerophosphate dihexadec-9-enoyl; Phosphatidylglycerol dihexadec-9-enoyl; dGMP; Deoxyguanosine; fa4; Acetoacetyl-ACP; 2-Acyl-sn-glycero-3-phosphoethanolamine (n-C16:0); Palmitate; 3-Oxooctodecanoyl-ACP; 3-Hydroxyoctodecanoyl-ACP; (R)-3-Hydroxybutanoate; L-Histidinal; D-Ribulose 1,5-bisphosphate; 1,2-diisotetradecanoyl-sn-glycerol 3-phosphate; Dianteisopentadecanoylphosphatidylglycerophosphate; L-3-Cyanoalanine; gamma-Glutamyl-beta-cyanoalanine; 1-Acyl-sn-glycero-3-phosphoglycerol hexadec-9-enoyl; N-Acetyl-D-glucosamine(anhydrous)N-Acetylmuramyl-tetrapeptide; N-Acetyl-D-glucosamine; 1,6-anhydrous-N-Acetylmuramyl-tetrapeptide; 2-Acyl-sn-glycero-3-phosphoglycerol dodecanoyl; (R)-3-Hydroxyacyl-[acyl-carrier protein]; 2,5-Diamino-6-(5'-phosphoribosylamino)-4-pyrimidineone; Dihydrolipoamide; Isobutyryl-CoA; beta-D-Glucose 6-phosphate; L-Lactate; Phenylpyruvate; 2-Hydroxyphenylacetate; Ni2+; 1-hexadecanoyl-sn-glycerol 3-phosphate; O-Succinyl-L-homoserine; Homocysteine; HMA; (2E)-Tetradecenoyl-[acp]; Formamidopyrimidine nucleoside triphosphate; 2,5-Diaminopyrimidine nucleoside triphosphate; Octadecanoyl-ACP; 1-octadecanoyl-sn-glycerol 3-phosphate; 1,2-Diisopentadecanoyl-sn-glycerol; 1,2-diisopentadecanoyl-sn-glycerol 3-phosphate; 2-Methylcitrate; Glycerophosphocholine; Choline; Glyoxalate; Anteisopentadecanoyllipoteichoic acid (n=24), linked, unsubstituted; Anteisopentadecanoyllipoteichoic acid (n=24), linked, N-acetyl-D-glucosamine; CDP-1,2-dihexadecanoylglycerol; Phosphatidylglycerophosphate dihexadecanoyl; O-Acetyl-L-homoserine; K+; Decanoyl-ACP; 3-oxododecanoyl-acp; (S)-Hydroxydecanoyl-CoA; (2E)-Decenoyl-CoA; 2-Octaprenyl-3-methyl-5-hydroxy-6-methoxy-1,4-benzoquinone; HMG-CoA; 3-Methylglutaconyl-CoA; 5-10-Methenyltetrahydrofolate; hexadecanoyl-acp; Palmitoyl-CoA; 1,2-Diacyl-sn-glycerol dioctadec-11-enoyl; 1,2-dioctadec-11-enoyl-sn-glycerol 3-phosphate; KDO; L-Aspartate4-semialdehyde; Dihydrodipicolinate; 1,2-Diacyl-sn-glycerol dihexadecanoyl; 1,2-dihexadecanoyl-sn-glycerol 3-phosphate; (S)-3-Hydroxydodecanoyl-CoA; Glycerate; Tartronate semialdehyde; Gly-Tyr; L-Tyrosine; CDP-1,2-dioctadec-11-enoylglycerol; Phosphatidylglycerophosphate dioctadec-11-enoyl; 1-Pyrroline-5-carboxylate; 2-octadecanoyl-sn-glycerol 3-phosphate; ocdca; fa3coa; 1-isopentadecanoyl-sn-glycerol 3-phosphate; 3-oxotetradecanoyl-acp; Urate; Isocitrate; Isopentenyldiphosphate; all-trans-Hexaprenyl diphosphate; all-trans-Heptaprenyl diphosphate; N-Carbamoyl-L-aspartate; L-Methionine; Aminoacetone; 2-Oxopropanal; Succinyl-CoA.
Boundary reactions, cytosol, leaves the system: L-Homoserine; Guanosine 5'-triphosphate,3'-diphosphate; L-Malate; 2-Acyl-sn-glycero-3-phosphoethanolamine octadec-11-enoyl; IDP; tRNA-Glu; L-Glutamyl-tRNA-Glu; Heme; Farnesyldiphosphate; hemeO; Methylisocitrate; 3-Methyl-1-hydroxybutyl-TPP; S-(3-Methylbutanoyl)-dihydrolipoamide-E; FMN; Sedoheptulose 1,7-bisphosphate; Undecaprenyl-diphospho-N-acetylmuramoyl-(N-acetylglucosamine)-L-alanyl-D-glutamyl-L-lysyl-D-alanyl-D-alanine; Undecaprenyl-diphospho-N-acetylmuramoyl-(N-acetylglucosamine)-L-alanyl-D-glutaminyl-L-lysyl-D-alanyl-D-alanine; 5-Aminolevulinate; Malonyl-CoA; 1,2-dioctadecanoyl-sn-glycerol 3-phosphate; Gly-Gln; Benzamide; Benzoate; Phosphopantetheine; Deoxyadenosine; 1,6-anhydrous-N-Acetylmuramate; MurNAc 6-phosphate; Phosphoribosyl-AMP; phosphoribosylformiminoaicar-phosphate; 2-Keto-3-deoxy-6-phosphogluconate; Precorrin 2; Sirohydrochlorin; 2-Acyl-sn-glycero-3-phosphoethanolamine tetradecanoyl; Myristic acid; L-Isoleucine; 11-methyl-3-hydroxy-dodecanoyl-ACP; 11-methyl-trans-dodec-2-enoyl-ACP; Tetrahydrobiopterin; Dihydrobiopterin; (S)-3-Hydroxyhexadecanoyl-CoA; (2E)-Hexadecenoyl-CoA; Mevalonic acid; D-Glucosamine phosphate; 2,3-Dihydroxy-3-methylvalerate; (R)-3-Hydroxy-3-methyl-2-oxopentanoate; 4--1-D-Ribitylamino-5-aminouracil; 6-7-Dimethyl-8--1-D-ribityllumazine; Diisohexadecanoylphosphatidylethanolamine; S-Ribosylhomocysteine; ala-L-Thr-L; L-Threonine; 6-methyl-3-hydroxy-octanoyl-ACP; 6-methyl-trans-oct-2-enoyl-ACP; D-Alanine; D-Glutamate; 2-Oxobutyrate; 2-Acyl-sn-glycero-3-phosphoethanolamine (n-C18:0); L-Glutamate1-semialdehyde; ribose-5-phosphate; RNA transcription; 3-Dehydroshikimate; (2E)-Decenoyl-[acp]; Acrylyl-CoA; 2-Octaprenyl-3-methyl-5-hydroxy-6-methoxy-1,4-benzoquinol; D-Tagatose 6-phosphate; D-Tagatose 1,6-biphosphate; 4-Guanidinobutanamide; 4-Guanidinobutanoate; Xanthosine; D-Ribose; 5-Phosphoribosylamine; 2-phospho-4--cytidine5-diphospho-2-C-methyl-D-erythritol; 2-C-methyl-D-erythritol2-4-cyclodiphosphate; (R)-3-hydroxy-cis-dodec-5-enoyl-[acyl-carrier protein]; trans-3-cis-5-dodecenoyl-[acyl-carrier protein]; Hydroxypyruvate; CDP-1,2-dioctadecanoylglycerol; phosphoribulosylformimino-AICAR-phosphate; CDP-1,2-dianteisoheptadecanoylglycerol; Dianteisoheptadecanoylphosphatidylserine; R-3-hydroxypalmitoyl-acyl-carrierprotein-; 3-oxohexadecanoyl-acp; N-Acetyl-D-glucosamine 6-phosphate; apo-ACP; 2-keto-3-deoxygluconate; HCN; Thiocyanate; 4-Imidazolone-5-propanoate; N-Formimino-L-glutamate; Adenosine; L-Valine; D-Lactate; two linked disacharide pentapeptide and tetrapeptide murein units (uncrosslinked, middle of chain); Biotinyl-5-AMP; Apo-[carboxylase]; Glycogen; 1-Acyl-sn-glycero-3-phosphoglycerol octadecanoyl; Deoxyuridine; dUMP; (R)-3-hydroxy-cis-vacc-11-enoyl-[acyl-carrier protein]; trans-3-cis-11-vacceoyl-[acyl-carrier protein]; Gly-Cys; 1-tetradec-7-enoyl-sn-glycerol 3-phosphate; tetradecenoate; Cytochrome c2+; Cytochrome c3+; 4-Hydroxybenzoate; Solanesyl diphosphate; Nonaprenyl-4-hydroxybenzoate; applipoprotein; phosphatidylethanolamine dihexadecanoyl; Lipoprotein; 1,2-didodecanoyl-sn-glycerol 3-phosphate; CDP-1,2-didodecanoylglycerol; 2-hexadec-9-enoyl-sn-glycerol 3-phosphate; O2-; 14-methyl-3-hydroxy-hexa-decanoyl-ACP; 14-methyl-trans-hexa-dec-2-enoyl-ACP; D-3-Hydroxydodecanoyl-[acp]; 3-Oxoadipate; 3-Oxoadipyl-CoA; Agmatine; CoproporphyrinogenIII; ProtoporphyrinogenIX; beta-D-Glucose 1-phosphate; Aminoacetaldehyde; Carnitine; Toxopyrimidine; 4-Amino-5-phosphomethyl-2-methylpyrimidine; Xylose; Acetyl-maltose; Ala-Gln; UDP-2,3-bis(3-hydroxytetradecanoyl)glucosamine; Lipid X; Mercaptopyruvate; Phosphatidylglycerol dihexadecanoyl; 2-Acyl-sn-glycero-3-phosphoglycerol hexadecanoyl; Maltohexaose; Nicotinamide ribonucleotide; N-Ribosylnicotinamide; Ala-Leu; L-Leucine; dUTP; dUDP; O-Phospho-L-homoserine; N2-Succinyl-L-arginine; L-Lysine; L-beta-Lysine; 4--cytidine5-diphospho-2-C-methyl-D-erythritol; phosphatidylserine didodecanoyl.
Boundary reactions, cytosol, leaves the system: phosphatidylethanolamine didodecanoyl; 3-Phosphoglycerate; gly-glu-L; Inositol 3-phosphate; D-Galacturonate; D-Tagaturonate; 5-O--1-Carboxyvinyl-3-phosphoshikimate; 15-methyl-3-hydroxy-hexa-decanoyl-ACP; 15-methyl-trans-hexa-dec-2-enoyl-ACP; Geranoyl-CoA; Isohexenyl-glutaconyl-CoA; fa12; fa12coa; UDP-galactose; AppppA; BIOT; tRNA(Pro); L-Prolyl-tRNA(Pro); 1-Acyl-sn-glycero-3-phosphoethanolamine tetradecanoyl; Neu5Ac; N-Acetyl-D-mannosamine; Protein biosynthesis; Tetradecenoyl-CoA; n-acetylglutamyl-phosphate; Dianteisopentadecanoylphosphatidylethanolamine; Decanoyl-CoA; UDP-N-acetylmuramoyl-L-alanyl-D-glutamate; UDP-N-acetylmuramoyl-L-alanyl-D-gamma-glutamyl-meso-2-6-diaminopimelate; dTMP; (R)-3-hydroxy-cis-palm-9-eoyl-[acyl-carrier protein]; trans-3-cis-9-palmitoleoyl-[acyl-carrier protein]; GDP-L-rhamnose; GDP-4-oxo-L-rhamnose; phosphatidylethanolamine dihexadec-9enoyl; 4-Oxobutanoate; Oxopent-4-enoate; 1-Hydroxy-2-methyl-2-butenyl 4-diphosphate; DMAPP; Phosphatidylglycerophosphate dioctadecanoyl; Phosphatidylglycerol dioctadecanoyl; L-Kynurenine; 2-Acyl-sn-glycero-3-phosphoglycerol octadecanoyl; Oxalate; Phosphatidylglycerophosphate ditetradec-7-enoyl; Phosphatidylglycerol ditetradec-7-enoyl; 1-Acyl-sn-glycero-3-phosphoglycerol tetradec-7-enoyl; Allantoin; (R)-3-Hydroxydecanoyl-[acyl-carrier protein]; 3-oxodecanoyl-acp; D-erythro-imidazol-glycerol-phosphate; Diisoheptadecanoylphosphatidylglycerophosphate; Diisoheptadecanoylphosphatidylglycerol; 1,2-dihexadec-9-enoyl-sn-glycerol 3-phosphate; Guanine; Imidazole acetaldehyde; 4-Imidazoleacetate; 1,2-dianteisopentadecanoyl-sn-glycerol 3-phosphate; D-3-Hydroxyhexanoyl-[acp]; 6-Phospho-D-gluconate; 5-Formyltetrahydrofolate; L-Tryptophan; 5'-Phosphoribosyl-4-carboxy-5-aminoimidazole; SAICAR; N-Acetyl-D-glucosamine(anhydrous)N-Acetylmuramyl-tripeptide; L-alanine-D-glutamate-meso-2,6-diaminoheptanedioate; N-Acetyl-D-glucosamine(anhydrous)N-Acetylmuramic acid; trans,trans,cis-Geranylgeranyl diphosphate; Glutaryl-CoA; Crotonyl-CoA; D-Xylulose5-phosphate; 3-Isopropylmalate; 2-Isopropylmaleate; 2-isopropyl-3-oxosuccinate; 1,2-Diisohexadecanoyl-sn-glycerol; 2-Acyl-sn-glycero-3-phosphoglycerol tetradec-7-enoyl; Butyryl-CoA; Propionyl phosphate; Uracil; 1,2-Diacyl-sn-glycerol dioctadecanoyl; Gly-Leu; 2-hexadecanoyl-sn-glycerol 3-phosphate; Acetyl-ACP; L-Methionine S-oxide; Amylotriose; Undecaprenyl-diphospho-N-acetylmuramoyl-(N-acetylglucosamine)-L-alanyl-gamma-D-glutamyl-L-lysyl-D-alanyl-D-alanine; Undecaprenyl-diphospho-N-acetylmuramoyl-(N-acetylglucosamine)-L-alanyl-D-isoglutaminyl-L-lysyl-D-alanyl-D-alanine; Carbamoylphosphate; Adenosine 3-5-bisphosphate; Glycerone; S-(2-Methylbutanoyl)-dihydrolipoamide-E; UDP-N-acetylmuramoyl-L-alanine; FAICAR; 2-Phospho-D-glycerate; ala-L-glu-L; Protocatechuate; Hexadecenoyl-CoA; Cytosine; 5-phosphoribosyl-5-carboxyaminoimidazole; Cys-Gly; 2-Acyl-sn-glycero-3-phosphoglycerol tetradecanoyl; N-Formyl-GAR; GAR; Diisopentadecanoylphosphatidylserine; Diisopentadecanoylphosphatidylethanolamine; ala-L-asp-L; Inositol 4-phosphate; 2-Octaprenyl-3-methyl-6-methoxy-1,4-benzoquinone; Formamide; UDP-3-O-(beta-hydroxymyristoyl)-D-glucosamine; Methacrylyl-CoA; D-erythro-3-Methylmalate; ADPribose; 3-Oxodecanoyl-CoA; 4MOP; D-Fructose; (3S)-3-Hydroxyadipyl-CoA; Octanoyl-ACP; 1-Acyl-sn-glycero-3-phosphoethanolamine dodecanoyl; L-Lactaldehyde; 3-Hydroxy-3-(4-methylpent-3-en-1-yl)glutaryl-CoA; 7-Methyl-3-oxo-6-octenoyl-CoA; 8-Amino-7-oxononanoate; 7-8-Diaminononanoate; N-Succinyl-L-glutamate; Octadecenoyl-ACP; Dianteisopentadecanoylphosphatidylglycerol; N-5-phosphoribosyl-anthranilate; 1-(2-carboxyphenylamino)-1-deoxyribulose 5-phosphate; Ethanol; 13-methyl-3-hydroxy-tetra-decanoyl-ACP; 13-methyl-trans-tetra-dec-2-enoyl-ACP; phosphoserine; Thiamin; 1,2-Diisoheptadecanoyl-sn-glycerol; 1,2-diisoheptadecanoyl-sn-glycerol 3-phosphate; fa1coa; 1-isotetradecanoyl-sn-glycerol 3-phosphate; gamma-Glutamyl-3-aminopropiononitrile; R-3-Hydroxyoctadecanoyl-acyl-carrierprotein-; trans-octadec-2-enoyl-[acyl-carrier protein]; Acetoacetate; Fumarylacetoacetate; Dianteisoheptadecanoylphosphatidylglycerophosphate; Dianteisoheptadecanoylphosphatidylglycerol; 3-Oxopalmitoyl-CoA; Precorrin 1; 2-Oxo-3-hydroxy-4-phosphobutanoate; N-Carbamoylputrescine; Putrescine; phosphatidylserine dihexadecanoyl.
Boundary reactions, cytosol, leaves the system: 10-methyl-3-hydroxy-dodecanoyl-ACP; 10-methyl-trans-dodec-2-enoyl-ACP; 2-Acyl-sn-glycero-3-phosphoglycerol octadec-11-enoyl; (2E)-Hexenoyl-[acp]; Deamido-NAD; Isovaleryl-CoA; Dimethylacryloyl-CoA; Phosphatidylglycerophosphate ditetradecanoyl; Phosphatidylglycerol ditetradecanoyl; 5-Amino-6--5-phosphoribosylaminouracil; 2-Octaprenyl-6-methoxy-1,4-benzoquinol; 2-Octaprenyl3-methyl-6-methoxy- 1,4-benzoquinol; Isopentadecanoyllipoteichoic acid (n=24), linked, unsubstituted; Isopentadecanoyllipoteichoic acid (n=24), linked, N-acetyl-D-glucosamine; Propionyladenylate; UppppU; 1-Acyl-sn-glycero-3-phosphoglycerol hexadecanoyl; Butyrate; NO; Nitrate; (S)-Hydroxyoctanoyl-CoA; 1-isohexadecanoyl-sn-glycerol 3-phosphate; 6-phospho-D-glucono-1-5-lactone; Oxidized glutathione; UDP-3-O-(beta-hydroxymyristoyl)-N-acetylglucosamine; Farnesylfarnesylgeraniol; 3-Octaprenyl-4-hydroxybenzoate; Sedoheptulose7-phosphate; 1,2-Dianteisopentadecanoyl-sn-glycerol; PAN; 1,6-anhydrous-N-Acetylmuramyl-tripeptide; L-Methionine (R)-S-oxide; Aminoethanol; CMP-KDO; 3-Oxododecanoyl-CoA; 4-Hydroxy-L-threonine; D-Altronate; Cobinamide; Adenosyl cobinamide; 4-Hydroxy-2-oxoglutarate; UDP-N-acetylglucosamine enolpyruvate; Zn2+; 9-methyl-3-hydroxy-decanoyl-ACP; 9-methyl-trans-dec-2-enoyl-ACP; N-Pantothenoylcysteine; D-mannose-6-phosphate; 2-Acyl-sn-glycero-3-phosphoethanolamine tetradec-7-enoyl; deoxyribose-5-phosphate; Thyminose; 1-Acyl-sn-glycero-3-phosphoethanolamine hexadecanoyl; Lipoylprotein; S-Aminomethyldihydrolipoylprotein; Oxidizedferredoxin; Reducedferredoxin; Diisotetradecanoylphosphatidylethanolamine; Mn2+; (2E)-Tetradecenoyl-CoA; Melibiose; Propionate; fa1; Geranylgeranyl diphosphate; pendp; Melitose; Sucrose; Phosphatidylglycerophosphate didodecanoyl; Phosphatidylglycerol didodecanoyl; 5'-Phosphoribosylformylglycinamidine; AIR; 4-Hydroxy-2-oxovalerate; 1-Acyl-sn-glycero-3-phosphoglycerol dodecanoyl; Hg2+; trans-Octodec-2-enoyl-ACP; 2-tetradecanoyl-sn-glycerol 3-phosphate; Diisotetradecanoylphosphatidylglycerophosphate; Diisotetradecanoylphosphatidylglycerol; CDP-1,2-diisoheptadecanoylglycerol; Diisoheptadecanoylphosphatidylserine; Undecaprenyl diphospho N-acetyl-glucosamine; Hg; phosphatidylserine dioctadec-11-enoyl; Ala-Ala; UDP-N-acetylmuramoyl-L-alanyl-gamma-D-glutamyl-L-lysine; glutaredoxin (reduced); glutaredoxin (oxidized); ADC; Lauroyl-KDO2-lipid IV(A); kdo2-lipid iva; Calomide; (S)-Hydroxyhexanoyl-CoA; 3-Oxohexanoyl-CoA; 2-Phosphoglycolate; Glycolate; Fe2+; fe3; Chitobiose; 4a-Hydroxytetrahydrobiopterin; Glycerophosphoserine; dAMP; D-glucose-6-phosphate; Tetradecenoyl-ACP; 2-Octaprenylphenol; 1-anteisoheptadecanoyl-sn-glycerol 3-phosphate; Peptide-L-methionine; Peptide-L-methionine (R)-S-oxide; D-Mannonate; D-Fructuronate; 4-Aminobutanal; GABA; fa11; Ala-His; 3-Phosphonooxypyruvate; D-Galactose 1-phosphate; Dianteisoheptadecanoylphosphatidylethanolamine; Dihydrolipolprotein; KDO-lipid IV(A); Gly-Met; (2E)-Hexadecenoyl-[acp]; 4-methyl-3-hydroxy-hexanoyl-ACP; 4-methyl-trans-hex-2-enoyl-ACP; 1-Acyl-sn-glycero-3-phosphoethanolamine tetradec-7-enoyl; Pantoate; 2-Dehydropantoate; cis-Aconitate; D-Glucosamine1-phosphate; N-Acetyl-D-glucosamine1-phosphate; Stearoyllipoteichoic acid (n=24), linked, unsubstituted; Stearoyllipoteichoic acid (n=24), linked, N-acetyl-D-glucosamine; fa3; Siroheme; L-2-Amino-acetoacetate; Dethiobiotin; N-Acetyl-D-galactosamine 6-phosphate; D-Galactosamine 6-phosphate; Stachyose; phosphatidylserine ditetradec-7-enoyl; phosphatidylethanolamine ditetradec-7-enoyl; dTDP-rhamnose; D-Glyceraldehyde; 1-hexadec-9-enoyl-sn-glycerol 3-phosphate; TRHL; 1-Acyl-sn-glycero-3-phosphoglycerol tetradecanoyl; Isohexadecanoyllipoteichoic acid (n=24), linked, unsubstituted; Isohexadecanoyllipoteichoic acid (n=24), linked, N-acetyl-D-glucosamine; Citrulline; 2-tetradec-7-enoyl-sn-glycerol 3-phosphate; (R)-3-Hydroxybutanoyl-CoA; three disacharide linked murein units (tetrapeptide crosslinked tetrapeptide (A2pm->D-ala) & tetrapeptide corsslinked tetrapeptide (A2pm->D-ala)) (middle of chain); three disacharide linked murein units (tetrapeptide crosslinked tetrapeptide (A2pm->D-ala), one uncrosslinked tetrapaptide) (middle of chain); two disacharide linked murein units, pentapeptide crosslinked tetrapeptide (A2pm->D-ala) (middle of chain); 1,2-Diacyl-sn-glycerol didodecanoyl.
Boundary reactions, cytosol, leaves the system: Dihydrofolate; Folate; 2-Oxo-3-hydroxyisovalerate; L-Rhamnose; L-Rhamnulose; cis-2-Methylaconitate; (S)-3-Hydroxytetradecanoyl-CoA; met-L-ala-L; 2-Octaprenyl-6-hydroxyphenol; Acetol; XDP; L-Glutamate5-semialdehyde; Acrylate; Acrylamide; Cyanate; Carbamate; GppppG; 5-Hydroxyisourate; 5-Hydroxy-2-oxo-4-ureido-2,5-dihydro-1H-imidazole-5-carboxylate; Tartrate; Palmitoyl-ACP; Geranyldiphosphate; Vitamin B12; Undecaprenyl-diphospho-N-acetylmuramoyl-(N-acetylglucosamine)-L-alanyl-D-glutaminyl-meso-2,6-diaminopimeloyl-D-alanyl-D-alanine; Citrate; phosphatidylethanolamine dioctadec-11-enoyl; UDP-N-acetylmuramoyl-L-alanyl-D-glutamyl-6-carboxy-L-lysyl-D-alanyl- D-alanine; beta-D-Glucose; Peptidoglycan polymer (n-1 subunits); Bactoprenyl diphosphate; Peptidoglycan polymer (n subunits); 2-Acyl-sn-glycero-3-phosphoethanolamine hexadec-9-enoyl; Pantetheine; dITP; dIMP; dIDP; beta-Alanine; 3-Aminopropanal; (2E)-Hexenoyl-CoA; 4-Nitrophenyl phosphate; PNP; Diisoheptadecanoylphosphatidylethanolamine; (R)-3-hydroxy-cis-myristol-7-eoyl-[acyl-carrier protein]; trans-3-cis-7-myristoleoyl-[acyl-carrier protein]; Deoxyinosine; L-Rhamnulose 1-phosphate; Acetamide; Pimeloyl-CoA; Decanoate; tetrahydrodipicolinate; N-Succinyl-L-2-amino-6-oxopimelate; 2-Acetamido-5-oxopentanoate; Indole-3-acetamide; Indoleacetate; Propanal; Optal; Phosphatidylglycerol dioctadec-11-enoyl; Myristoyllipoteichoic acid (n=24), linked, unsubstituted; Myristoyllipoteichoic acid (n=24), linked, N-acetyl-D-glucosamine; Protein dithiol; Protein disulfide; Cystathionine; Allophanate; Diisopentadecanoylphosphatidylglycerol; 2-Aceto-2-hydroxybutanoate; 1-Acyl-sn-glycero-3-phosphoglycerol octadec-11-enoyl; L-Lyxulose; L-Lyxose; Glucuronate; 1,2-Diisotetradecanoyl-sn-glycerol; N-Formylkynurenine; Protoporphyrin; 3-Oxotetradecanoyl-CoA; ALCTT; (R)-S-Lactoylglutathione; 5-Amino-6--5-phosphoribitylaminouracil; 3-oxoadipate-enol-lactone; gly-asn-L; Isotetradecanoyllipoteichoic acid (n=24), linked, unsubstituted; Isotetradecanoyllipoteichoic acid (n=24), linked, N-acetyl-D-glucosamine; Ornithine; 2-Acyl-sn-glycero-3-phosphoglycerol hexadec-9-enoyl; Octadecenoyl-CoA; Pretyrosine; 1,2-Diacyl-sn-glycerol ditetradecanoyl; THF-L-glutamate; Maltoheptaose; N-Succinyl-L-2,6-diaminopimelate; 2-Octaprenyl-6-methoxyphenol; 1,2-Diacyl-sn-glycerol dihexadec-9-enoyl; Manninotriose; 3-Ketoglutaryl-ACP-methyl-ester; 3-Hydroxyglutaryl-ACP-methyl-ester; alpha-L-Rhamnose; beta-L-Rhamnose; (2R,5Z)-4-methyl-5-[2-(phosphonatooxy)ethylidene]-2,5-dihydro-1,3-thiazole-2-carboxylate; O-[S-(6-methoxycarbonylhexanoyl)pantetheine-4'-phosphoryl]-L-serine(1-) residue; Methanol; 7-Hydroxy-7-oxoheptanoyl-[acyl-carrier protein]; 8-amino-2,12,12-trihydroxy-4,4a,5a,6,9,10,11,11a,12,12a-decahydro-[1,3,2]dioxaphosphinino[4',5':5,6]pyrano[3,2-g]pteridine 2-oxide; Thiocarboxylated-MPT-synthases; Molybdopterin; C-terminal Gly-Gly residue; MPT-Synthases [c0]; Carboxyadenylated-MPT-synthases; A(H2); an oxidized electron carrier; (8S)-3',8-cyclo-7,8-dihydroguanosine 5'-triphosphate; Enoylpimeloyl-ACP-methyl-esters; (2S,4S)-4-Hydroxy-2,3,4,5-tetrahydrodipicolinate; 3-hydroxypimeloyl-ACP-methyl-esters; Molybdate; 5'-O-{[({[(5aR,8R,9aR)-2-amino-4-oxo-6-sulfanyl-7-sulfido-3,5,5a,8,9a,10-hexahydro-4H-pyrano[3,2-g]pteridin-8-yl]methoxy}phosphinato)oxy]phosphinato}adenosine; Mo-molybdopterin; Iminoglycine; C-terminal Gly-NH-CH(2)-C(O)SH residue; Enoylglutaryl-ACP-methyl-esters; Glutaryl-ACP-methyl-esters; Reduced-Flavoproteins; Cbi(II); Oxidized-Flavoproteins; bis(molybdenum cofactor); bis(guanylyl molybdopterin) cofactor; 4-O-Phospho-alpha-Kdo-(2->6)-lipid IVA; (2S)-2-amino-5-[(3-aminopropyl)amino]pentanoate; Spermidine; cis-3-Decenoyl-[acyl-carrier protein]; MCD; Malonyl-acp-methyl-ester; 2,5-diamino-6-ribitylamino-4(3H)-pyrimidinone 5'-phosphate; CO; FMNH2; DMAP; 3,3,4,5-tetramethyl-7-[(2S,3S,4R)-2,3,4-trihydroxy-5-(phosphonatooxy)pentyl]-2,3-dihydro-1H,7H-naphtho[1,8-fg]pteridine-9,11(8H,10H)-dione; 3-Ketopimeloyl-ACP-methyl-esters; Allysine; Adenylated-ThiS-Proteins; (S)-(+)-allantoin; MGD; 2-(2-Carboxy-4-methylthiazol-5-yl)ethyl phosphate; Cytochrome-C-red; Cytochrome-C-ox; Hydracrylic acid; Base Q; 7-Cyano-7-deazaguanine; (2Z)-3-(carbamoylamino)prop-2-enoate; (2Z)-3-aminoprop-2-enoate; (2Z)-3-(carbamoylamino)prop-2-eneperoxoic acid; (2Z)-3-aminoprop-2-eneperoxoic acid; (2R)-2-azaniumyl-4-{[(2R)-2-azaniumyl-2-carboxylatoethyl]sulfanyl}butanoate.
Boundary reactions, cytosol, leaves the system: 2-Octaprenyl-6-methoxy-1,4-benzoquinone; 2-Dehydro-3-deoxy-D-galactonate 6-phosphate; galacturonate; Oxidized-flavodoxins; Reduced-flavodoxins; Gcv-H; N(6)-octanoyl-L-lysine residue; (R)-Allantoin; 2-Oxo-6-aminocaproate; delta1-Piperideine-2-carboxylate; L-2-Amino-6-oxopimelate; Mg; 2-Amino-3-carboxymuconate semialdehyde; Formaldehyde; 5-Aminopentanoate; DNA; Protein; mRNA; Cl-; Co2+; Stearoylcardiolipin (B. subtilis); core oligosaccharide lipid A; Dimethylbenzimidazole; H+; ATP; ADP; H2O; Phosphate; 1,3-Propanediol; 3-Hydroxypropanal; Gulonate; 3-Dehydro-L-gulonate; D-arabino-6-Phospho-hex-3-ulose; 5-Aminopentanamide; 3-Sulfinoalanine; 3-Sulfinopyruvate; D-Aspartate; (E)-Cinnamate; D-methylmalonyl-CoA; Allantoate; Ureidoglycine; L-Fuculose; L-Fuculose1-phosphate; Salicylaldehyde; SALC; 6-O-phosphonato-beta-D-fructofuranose; 1,2-Dihydroxycyclohexa-3,5-diene-1-carboxylate; GLCN; D-Xylonolactone; Ribose 1-phosphate; cis-1,2-dihydroxybenzoate; alpha-D-Ribose 5-phosphate; L-Pipecolate; delta1-Piperideine-6-L-carboxylate; Glutaconyl-1-CoA; Thymine; deoxyribose-1-phosphate; L-Iditol; L-Sorbose; Dulcose; Ureidoglycolate; 4-Hydroxybutanoate; 4-Hydroxybutyryl-CoA; N-formyl-L-glutamate; Butanoylphosphate; N-Formyl-L-glutamate; GLUM; 4-Hydroxyphenylacetaldehyde; Benzaldehyde; PLCT; 2-Hydroxyglutarate; 2-Hydroxyglutaryl-CoA; deoxyribose 1-phosphate; (2S)-2-hydroxy-2-methyl-3-oxobutanoate; (1S,2S)-2-hydroxy-1-methylpropane-1,2,3-tricarboxylate; D-Citramalate; Citraconate; 2-Amino-acetoacetate; [Pyruvate kinase] phosphate; [Pyruvate kinase]; (1E)-1-methylprop-1-ene-1,2,3-tricarboxylate; alpha-D-Galactose; 5-Oxopentanoate; Glutarate; L-2-Aminoadipate; 2-Oxoadipate; Muconolactone; 1-O-phosphonato-D-mannitol; D-Mannitol; cis,cis-Muconate; gamma-glutamyl-putrescine; gamma-glutamyl-gamma-butyraldehyde; Dimethylglycine; Sarcosine; alpha,omega-Diamine; omega-Aminoaldehyde; 5-Formiminotetrahydrofolate; (4S,5S)-4,5-Dihydroxy-2,6-dioxohexanoate; Butanal; DKDI; 5-Deoxy glucuronic acid; D-Lysine; gamma-L-Glutamylputrescine; L-Rhamnonate; 2-Dehydro-3-deoxy-L-rhamnonate; 3'-AMP; (+/-)-trans-Acenaphthene-1,2-diol; Acenaphthoquinone; Cadaverine; Hydrouracil; D-Xylono-1,4-lactone; (2R,3S,4R)-2,3,4,5-tetrahydroxypentanoate; L-Rhamnofuranose; L-Rhamno-1,4-lactone; D-Galactono-1,4-lactone; Lactose-6-phosphate; 6-Phospho-D-galactose; 2,5-Dioxopentanoate; cis-1,2-Dihydronaphthalene-1,2-diol; 1,2-Naphthalenediol; 2-Dehydro-3-deoxy-D-galactonate; 3-Ureidopropanoate; Naphthalene; [Isocitrate dehydrogenase (NADP+)]; [Isocitrate dehydrogenase (NADP+)] phosphate.
Boundary reactions, extracellular, leaves the system: H+; Fumarate; Succinate; Pb; PPi; L-Proline; Na+; Cd2+; Cbl; Inosine; L-Glutamate; Cytidine; Ca2+; Cu2+; Thymidine; (R)-3-Hydroxybutanoate; NH3; Ni2+; K+; Glycerol; Phosphate; Deoxyadenosine; Uridine; Palmitate; D-Glucose; Deoxycytidine; Carnitine; Xylose; L-Aspartate; L-Alanine; XAN; Allantoin; Heme; D-Alanine; Galactose; Cytosine; Glycine; Thiamin; Acetoacetate; Butyrate; L-Lactate; Zn2+; Sulfate; BET; Myristic acid; Mn2+; Guanosine; Hg2+; Vitamin B12; Choline; Uracil; ocdca; Adenine; Calomide; H2O; Mg; fe3; O2; Methanol; CO2; Enterobactin; Fe-enterochlin.